FSW8-bin-2_model_KBase_model (celawson87/reverseEcology): Anthocyanin biosynthesis
Organism: an organism or community that the file does not name
6 reactions and 2 genes.
The model file names no subsystems; reactions are grouped by the subsystem or pathway that their identifiers have in BiGG, VMH, KEGG or MetaCyc, so a group may be only a fragment of its pathway.

1. hydroxycinnamoyl CoA anthocyanidin 3 5 diglucoside 5 O glucoside 6 O hydroxycinnamoyltransferase (rxn07670_c0), EC 2.3.1.153
   4-Coumaroyl-CoA + Pelargonin <-> CoA + Pelargonidin 3-O-beta-D-glucoside 5-O-(6-coumaroyl-beta-D-glucoside)  (cytosol_0)
   Genes: FSW8-bin-2.genome.CDS.2591 or FSW8-bin-2.genome.CDS.2438

2. hydroxycinnamoyl CoA anthocyanidin 3 5 diglucoside 5 O glucoside 6 O hydroxycinnamoyltransferase (rxn07721_c0), EC 2.3.1.153
   Caffeoyl-CoA + Cyanin <-> CoA + Cyanidin 3-glucoside 5-caffeoylglucoside  (cytosol_0)
   Genes: FSW8-bin-2.genome.CDS.2438 or FSW8-bin-2.genome.CDS.2591

3. hydroxycinnamoyl CoA anthocyanidin 3 5 diglucoside 5 O glucoside 6 O hydroxycinnamoyltransferase (rxn07734_c0), EC 2.3.1.153
   Caffeoyl-CoA + Delphin <-> CoA + Delphinidin 3-glucoside 5-caffoyl-glucoside  (cytosol_0)
   Genes: FSW8-bin-2.genome.CDS.2591 or FSW8-bin-2.genome.CDS.2438

4. hydroxycinnamoyl CoA anthocyanidin 3 5 diglucoside 5 O glucoside 6 O hydroxycinnamoyltransferase (rxn07673_c0), EC 2.3.1.153
   4-Coumaroyl-CoA + Delphin <-> CoA + Delphinidin 3-O-beta-D-glucoside 5-O-(6-coumaroyl-beta-D-glucoside)  (cytosol_0)
   Genes: FSW8-bin-2.genome.CDS.2438 or FSW8-bin-2.genome.CDS.2591

5. hydroxycinnamoyl CoA anthocyanidin 3 5 diglucoside 5 O glucoside 6 O hydroxycinnamoyltransferase (rxn07720_c0), EC 2.3.1.153
   Caffeoyl-CoA + Pelargonin <-> CoA + Pelargonidin 3-glucoside 5-caffeoylglucoside  (cytosol_0)
   Genes: FSW8-bin-2.genome.CDS.2438 or FSW8-bin-2.genome.CDS.2591

6. hydroxycinnamoyl CoA anthocyanidin 3 5 diglucoside 5 O glucoside 6 O hydroxycinnamoyltransferase (rxn07672_c0), EC 2.3.1.153
   4-Coumaroyl-CoA + Cyanin <-> CoA + Cyanidin 3-O-beta-D-glucoside 5-O-(6-coumaroyl-beta-D-glucoside)  (cytosol_0)
   Genes: FSW8-bin-2.genome.CDS.2591 or FSW8-bin-2.genome.CDS.2438

Genes: FSW8-bin-2.genome.CDS.2591, FSW8-bin-2.genome.CDS.2438